Plant polysaccharide degradation in Roseburia nov ERR2221407
Subsystem of AGORA2 Roseburia nov ERR2221407, a genome-scale metabolic model of Roseburia nov ERR2221407, version 2.01. It holds 6 reactions and 4 genes.

reaction | equation | compartment | EC | gene rule | PMID
arabinotriose arabinosidase | Arabinotriose + 2 H2O -> 3 L-arabinose | extracellular space | 3.2.1.55 | ERR2221407.contigs.RAST.CDS.808 | -
a-galactosidase (stachyose) | H2O + Stachyose <-> D-Galactose + Raffinose | cytosol | 3.2.1.22 | ERR2221407.contigs.RAST.CDS.975 | -
Raffinose galactohydrolase | H2O + Raffinose -> D-Galactose + Sucrose | cytosol | 3.2.1.22 | ERR2221407.contigs.RAST.CDS.975 | -
sucrose hydrolyzing enzyme | H2O + Sucrose -> D-Fructose + D-glucose | cytosol | 3.2.1.26 | ERR2221407.contigs.RAST.CDS.3753 | -
raffinose hydrolyzing enzyme | H2O + Raffinose -> D-Fructose + Melibiose | cytosol | 3.2.1.26 | ERR2221407.contigs.RAST.CDS.318 | -
a-galactosidase (melibiose) | H2O + Melibiose -> D-Galactose + D-glucose | cytosol | 3.2.1.22 | ERR2221407.contigs.RAST.CDS.975 | -

Genes: ERR2221407.contigs.RAST.CDS.808, ERR2221407.contigs.RAST.CDS.975, ERR2221407.contigs.RAST.CDS.318, ERR2221407.contigs.RAST.CDS.3753